Nucleotide metabolism - Megasphaera hexanoica
KEGG pathway mhw01232
Organism: Megasphaera hexanoica (Prokaryotes > Bacteria > other Bacillota > Megasphaera)
The steps and any description are KEGG's general ones. This genome's genes are matched to them by orthology.
Class: Pathway map

## Guanine ribonucleotide biosynthesis, IMP => GDP,GTP (module M00050, partly present)
1) IMP => Xanthosine 5'-phosphate. IMP + NAD+ + H2O <=> Xanthosine 5'-phosphate + NADH + H+ (R01130, EC 1.1.1.205). Catalysed by IMP dehydrogenase: ACT01_04270.
2) Xanthosine 5'-phosphate => GMP. ATP + Xanthosine 5'-phosphate + Ammonia <=> AMP + Diphosphate + GMP (R01230, EC 6.3.5.2). Catalysed by GMP synthase (glutamine-hydrolysing): ACT01_05455. Alternatively: ATP + Xanthosine 5'-phosphate + L-Glutamine + H2O <=> AMP + Diphosphate + GMP + L-Glutamate (R01231, EC 6.3.5.2). Catalysed by GMP synthase (glutamine-hydrolysing): ACT01_05455.
3) GMP <=> GDP. ATP + GMP <=> ADP + GDP (R00332, EC 2.7.4.8). Catalysed by guanylate kinase: ACT01_07090.
4) GDP <=> GTP. Reaction R00330. No gene is listed for this step.

## Pyrimidine deoxyribonucleotide biosynthesis, UDP => dTTP (module M00938, partly present)
1) UDP <=> dUDP. dUDP + Thioredoxin disulfide + H2O <=> Thioredoxin + UDP (R02018, EC 1.17.4.1). Catalysed by ribonucleoside-diphosphate reductase alpha chain: ACT01_01590.
2) dUDP <=> dUTP. Reaction R02331. No gene is listed for this step.
3) dUTP => dUMP. dUTP + H2O <=> dUMP + Diphosphate (R02100, EC 3.6.1.23). Catalysed by dUTP diphosphatase: ACT01_06835, ACT01_07260, ACT01_08695, ACT01_10610.
4) dUMP => dTMP. dUMP + 5,10-Methylenetetrahydrofolate <=> Dihydrofolate + dTMP (R02101, EC 2.1.1.45). Catalysed by thymidylate synthase: ACT01_05550.
5) dTMP => dTDP. ATP + dTMP <=> ADP + dTDP (R02094, EC 2.7.4.9). Catalysed by dTMP kinase: ACT01_03180.
6) dTDP <=> dTTP. Reaction R02093. No gene is listed for this step.

## Adenine ribonucleotide degradation, AMP => Urate (module M00958, partly present)
1) AMP => IMP. Reaction R00181. No gene is listed for this step.
2) IMP => Inosine. IMP + H2O <=> Inosine + Orthophosphate (R01126, EC 3.1.3.5). Catalysed by 5'/3'-nucleotidase: ACT01_04350; 5'-nucleotidase / UDP-sugar diphosphatase: ACT01_04560, ACT01_09100.
3) From the substrate of step 1: AMP => Adenosine. AMP + H2O <=> Adenosine + Orthophosphate (R00183, EC 3.1.3.5). Catalysed by 5'/3'-nucleotidase: ACT01_04350; 5'-nucleotidase / UDP-sugar diphosphatase: ACT01_04560, ACT01_09100.
4) Adenosine => Inosine. Adenosine + H2O <=> Inosine + Ammonia (R01560, EC 3.5.4.4). Catalysed by purine-nucleoside/S-methyl-5'-thioadenosine phosphorylase / adenosine deaminase: ACT01_00950.
5) Inosine <=> Hypoxanthine. Inosine + Orthophosphate <=> Hypoxanthine + alpha-D-Ribose 1-phosphate (R01863, EC 2.4.2.1). Catalysed by purine-nucleoside phosphorylase: ACT01_01905; purine-nucleoside/S-methyl-5'-thioadenosine phosphorylase / adenosine deaminase: ACT01_00950; purine/pyrimidine-nucleoside phosphorylase: ACT01_03270.
6) Hypoxanthine => Xanthine. Reaction R01768 or R01769. No gene is listed for this step.
7) Xanthine => Urate. Reaction R02103 or R02107. No gene is listed for this step.

## Adenine ribonucleotide biosynthesis, IMP => ADP,ATP (module M00049, partly present)
1) IMP => N6-(1,2-Dicarboxyethyl)-AMP. GTP + IMP + L-Aspartate <=> GDP + Orthophosphate + N6-(1,2-Dicarboxyethyl)-AMP (R01135, EC 6.3.4.4). Catalysed by adenylosuccinate synthase: ACT01_02390.
2) N6-(1,2-Dicarboxyethyl)-AMP => AMP. N6-(1,2-Dicarboxyethyl)-AMP <=> Fumarate + AMP (R01083, EC 4.3.2.2). Catalysed by adenylosuccinate lyase: ACT01_02830.
3) AMP <=> ADP. ATP + AMP <=> 2 ADP (R00127, EC 2.7.4.3). Catalysed by adenylate kinase: ACT01_11700.
4) ADP <=> ATP. Reaction R00331. No gene is listed for this step.

## Pyrimidine ribonucleotide biosynthesis, UMP => UDP/UTP,CDP/CTP (module M00052, partly present)
1) UMP <=> UDP. ATP + UMP <=> ADP + UDP (R00158, EC 2.7.4.22). Catalysed by uridylate kinase: pyrH (ACT01_08000).
2) UDP <=> UTP. Reaction R00156. No gene is listed for this step.
3) UTP => CTP. ATP + UTP + Ammonia <=> ADP + Orthophosphate + CTP (R00571, EC 6.3.4.2). Catalysed by CTP synthase: ACT01_04505. Alternatively: ATP + UTP + L-Glutamine + H2O <=> ADP + Orthophosphate + CTP + L-Glutamate (R00573, EC 6.3.4.2). Catalysed by CTP synthase: ACT01_04505.
4) CTP <=> CDP. Reaction R00570. No gene is listed for this step.

## Guanine ribonucleotide degradation, GMP => Urate (module M00959, partly present)
1) GMP => Guanosine. GMP + H2O <=> Guanosine + Orthophosphate (R01227, EC 3.1.3.5). Catalysed by 5'/3'-nucleotidase: ACT01_04350; 5'-nucleotidase / UDP-sugar diphosphatase: ACT01_04560, ACT01_09100.
2) Guanosine <=> Guanine. Guanosine + Orthophosphate <=> Guanine + alpha-D-Ribose 1-phosphate (R02147, EC 2.4.2.1). Catalysed by purine-nucleoside phosphorylase: ACT01_01905; purine-nucleoside/S-methyl-5'-thioadenosine phosphorylase / adenosine deaminase: ACT01_00950; purine/pyrimidine-nucleoside phosphorylase: ACT01_03270.
3) Guanine => Xanthine. Reaction R01676. No gene is listed for this step.
4) Xanthine => Urate. Reaction R02103 or R02107. No gene is listed for this step.

## Further reactions
- ADP => dADP. dADP + Thioredoxin disulfide + H2O <=> Thioredoxin + ADP (R02017, EC 1.17.4.1). Catalysed by ribonucleoside-diphosphate reductase alpha chain: ACT01_01590.
- GDP => dGDP. dGDP + Thioredoxin disulfide + H2O <=> GDP + Thioredoxin (R02019, EC 1.17.4.1). Catalysed by ribonucleoside-diphosphate reductase alpha chain: ACT01_01590.
- CDP => dCDP. dCDP + Thioredoxin disulfide + H2O <=> Thioredoxin + CDP (R02024, EC 1.17.4.1). Catalysed by ribonucleoside-diphosphate reductase alpha chain: ACT01_01590.
- Adenine <=> AMP. AMP + Diphosphate <=> Adenine + 5-Phospho-alpha-D-ribose 1-diphosphate (R00190, EC 2.4.2.7). Catalysed by adenine phosphoribosyltransferase: ACT01_01855, ACT01_07410.
- Adenine => Hypoxanthine. Adenine + H2O <=> Hypoxanthine + Ammonia (R01244, EC 3.5.4.2). Catalysed by adenine deaminase: ACT01_01780, ACT01_08570; adenine deaminase: ACT01_01790.
- Hypoxanthine => IMP. IMP + Diphosphate <=> Hypoxanthine + 5-Phospho-alpha-D-ribose 1-diphosphate (R01132, EC 2.4.2.8). Catalysed by hypoxanthine phosphoribosyltransferase: ACT01_04605.
- dGTP => Deoxyguanosine. dGTP + H2O <=> Deoxyguanosine + Triphosphate (R01856, EC 3.1.5.1). Catalysed by dGTPase: ACT01_00070.
- dGMP => Deoxyguanosine. dGMP + H2O <=> Deoxyguanosine + Orthophosphate (R01968, EC 3.1.3.5, 3.1.3.89). Catalysed by 5'/3'-nucleotidase: ACT01_04350; 5'-deoxynucleotidase: ACT01_06730; 5'-nucleotidase / UDP-sugar diphosphatase: ACT01_04560, ACT01_09100.
- Deoxyguanosine <=> Guanine. Deoxyguanosine + Orthophosphate <=> Guanine + 2-Deoxy-D-ribose 1-phosphate (R01969, EC 2.4.2.1). Catalysed by purine-nucleoside phosphorylase: ACT01_01905.
- Guanine => GMP. GMP + Diphosphate <=> Guanine + 5-Phospho-alpha-D-ribose 1-diphosphate (R01229, EC 2.4.2.22, 2.4.2.8). Catalysed by hypoxanthine phosphoribosyltransferase: ACT01_04605; xanthine phosphoribosyltransferase: ACT01_02880.
- dGMP <=> dGDP. ATP + dGMP <=> ADP + dGDP (R02090, EC 2.7.4.8). Catalysed by guanylate kinase: ACT01_07090.
- Uracil => UMP. UMP + Diphosphate <=> Uracil + 5-Phospho-alpha-D-ribose 1-diphosphate (R00966, EC 2.4.2.9). Catalysed by uracil phosphoribosyltransferase: upp (ACT01_07445); pyrimidine operon attenuation protein / uracil phosphoribosyltransferase: ACT01_01600.
- UMP => Uridine. UMP + H2O <=> Uridine + Orthophosphate (R00963, EC 3.1.3.5). Catalysed by 5'/3'-nucleotidase: ACT01_04350; 5'-nucleotidase / UDP-sugar diphosphatase: ACT01_04560, ACT01_09100.
- Uridine => UMP. ATP + Uridine <=> ADP + UMP (R00964, EC 2.7.1.48). Catalysed by uridine kinase: ACT01_05275.
- Uridine => UMP. GTP + Uridine <=> GDP + UMP (R00968, EC 2.7.1.48). Catalysed by uridine kinase: ACT01_05275.
- Uridine <=> Uracil. Uridine + Orthophosphate <=> Uracil + alpha-D-Ribose 1-phosphate (R01876, EC 2.4.2.2, 2.4.2.3). Catalysed by pyrimidine-nucleoside phosphorylase: deoA (ACT01_07275); uridine phosphorylase: ACT01_04565; purine/pyrimidine-nucleoside phosphorylase: ACT01_03270.
- CMP => Cytidine. CMP + H2O <=> Cytidine + Orthophosphate (R00511, EC 3.1.3.5). Catalysed by 5'/3'-nucleotidase: ACT01_04350; 5'-nucleotidase / UDP-sugar diphosphatase: ACT01_04560, ACT01_09100.
- Cytidine => CMP. ATP + Cytidine <=> ADP + CMP (R00513, EC 2.7.1.48). Catalysed by uridine kinase: ACT01_05275.
- CMP <=> CDP. ATP + CMP <=> ADP + CDP (R00512, EC 2.7.4.25). Catalysed by CMP/dCMP kinase: ACT01_01365.
- Cytidine => CMP. GTP + Cytidine <=> GDP + CMP (R00517, EC 2.7.1.48). Catalysed by uridine kinase: ACT01_05275.
- Cytidine => Uridine. Cytidine + H2O <=> Uridine + Ammonia (R01878, EC 3.5.4.5). Catalysed by cytidine deaminase: ACT01_10005.
- Cytidine <=> Cytosine. Cytidine + Orthophosphate <=> Cytosine + alpha-D-Ribose 1-phosphate (R02296, EC 2.4.2.2). Catalysed by pyrimidine-nucleoside phosphorylase: deoA; purine/pyrimidine-nucleoside phosphorylase: ACT01_03270.
- dUMP => dUDP. ATP + dUMP <=> ADP + dUDP (R02098, EC 2.7.4.9). Catalysed by dTMP kinase: ACT01_03180.
- dUMP => Deoxyuridine. dUMP + H2O <=> Deoxyuridine + Orthophosphate (R02102, EC 3.1.3.5, 3.1.3.89). Catalysed by 5'/3'-nucleotidase: ACT01_04350; 5'-deoxynucleotidase: ACT01_06730; 5'-nucleotidase / UDP-sugar diphosphatase: ACT01_04560, ACT01_09100.
- dCMP => Deoxycytidine. dCMP + H2O <=> Deoxycytidine + Orthophosphate (R01664, EC 3.1.3.5, 3.1.3.89). Catalysed by 5'/3'-nucleotidase: ACT01_04350; 5'-deoxynucleotidase: ACT01_06730; 5'-nucleotidase / UDP-sugar diphosphatase: ACT01_04560, ACT01_09100.
- dCMP <=> dCDP. ATP + dCMP <=> ADP + dCDP (R01665, EC 2.7.4.25). Catalysed by CMP/dCMP kinase: ACT01_01365.
- Deoxycytidine => Deoxyuridine. Deoxycytidine + H2O <=> Deoxyuridine + Ammonia (R02485, EC 3.5.4.5). Catalysed by cytidine deaminase: ACT01_10005.
- dCTP => dUTP. dCTP + H2O <=> dUTP + Ammonia (R02325, EC 3.5.4.13). Catalysed by dCTP deaminase: ACT01_10765.
- dTMP => Thymidine. dTMP + H2O <=> Thymidine + Orthophosphate (R01569, EC 3.1.3.5, 3.1.3.89). Catalysed by 5'/3'-nucleotidase: ACT01_04350; 5'-deoxynucleotidase: ACT01_06730; 5'-nucleotidase / UDP-sugar diphosphatase: ACT01_04560, ACT01_09100.
- Thymidine <=> Thymine. Thymidine + Orthophosphate <=> Thymine + 2-Deoxy-D-ribose 1-phosphate (R01570, EC 2.4.2.2). Catalysed by pyrimidine-nucleoside phosphorylase: deoA; purine/pyrimidine-nucleoside phosphorylase: ACT01_03270.
- dTTP => dTMP. dTTP + H2O <=> dTMP + Diphosphate (R11323, EC 3.6.1.-). Catalysed by nucleoside triphosphate pyrophosphatase: ACT01_09530.
- Adenosine <=> Adenine. Adenosine + Orthophosphate <=> Adenine + alpha-D-Ribose 1-phosphate (R01561, EC 2.4.2.1). Catalysed by purine-nucleoside phosphorylase: ACT01_01905; purine-nucleoside/S-methyl-5'-thioadenosine phosphorylase / adenosine deaminase: ACT01_00950; purine/pyrimidine-nucleoside phosphorylase: ACT01_03270.
- Xanthine => Xanthosine 5'-phosphate. Xanthosine 5'-phosphate + Diphosphate <=> Xanthine + 5-Phospho-alpha-D-ribose 1-diphosphate (R02142, EC 2.4.2.22, 2.4.2.8). Catalysed by hypoxanthine phosphoribosyltransferase: ACT01_04605; xanthine phosphoribosyltransferase: ACT01_02880.
- Xanthosine 5'-phosphate => Xanthosine. Xanthosine 5'-phosphate + H2O <=> Xanthosine + Orthophosphate (R02719, EC 3.1.3.5). Catalysed by 5'/3'-nucleotidase: ACT01_04350; 5'-nucleotidase / UDP-sugar diphosphatase: ACT01_04560, ACT01_09100.
- Xanthosine <=> Xanthine. Xanthosine + Orthophosphate <=> Xanthine + alpha-D-Ribose 1-phosphate (R02297, EC 2.4.2.1). Catalysed by purine-nucleoside phosphorylase: ACT01_01905; purine/pyrimidine-nucleoside phosphorylase: ACT01_03270.
- ATP => dATP. ATP + Formate <=> dATP + CO2 + H2O (R11634, EC 1.1.98.6). Catalysed by ribonucleoside-triphosphate reductase (formate): ACT01_03070, ACT01_06875.
- GTP => dGTP. GTP + Formate <=> dGTP + CO2 + H2O (R11633, EC 1.1.98.6). Catalysed by ribonucleoside-triphosphate reductase (formate): ACT01_03070, ACT01_06875.
- UTP => UMP. UTP + H2O <=> UMP + Diphosphate (R00662, EC 3.6.1.-). Catalysed by nucleoside triphosphate pyrophosphatase: ACT01_09530.
- UTP => dUTP. UTP + Formate <=> dUTP + CO2 + H2O (R11635, EC 1.1.98.6). Catalysed by ribonucleoside-triphosphate reductase (formate): ACT01_03070, ACT01_06875.
- CTP => CMP. CTP + H2O <=> CMP + Diphosphate (R00515, EC 3.6.1.-). Catalysed by nucleoside triphosphate pyrophosphatase: ACT01_09530.
- CTP => dCTP. CTP + Formate <=> dCTP + CO2 + H2O (R11636, EC 1.1.98.6). Catalysed by ribonucleoside-triphosphate reductase (formate): ACT01_03070, ACT01_06875.
- XTP => Xanthosine 5'-phosphate. XTP + H2O <=> Xanthosine 5'-phosphate + Diphosphate (R02720, EC 3.6.1.66). Catalysed by XTP/dITP diphosphohydrolase: ACT01_09405.
- dITP => 2'-Deoxyinosine 5'-phosphate. dITP + H2O <=> 2'-Deoxyinosine 5'-phosphate + Diphosphate (R03531, EC 3.6.1.66). Catalysed by XTP/dITP diphosphohydrolase: ACT01_09405.
- 2'-Deoxyinosine 5'-phosphate => Deoxyinosine. 2'-Deoxyinosine 5'-phosphate + H2O <=> Deoxyinosine + Orthophosphate (R12958, EC 3.1.3.5, 3.1.3.89). Catalysed by 5'/3'-nucleotidase: ACT01_04350; 5'-deoxynucleotidase: ACT01_06730; 5'-nucleotidase / UDP-sugar diphosphatase: ACT01_04560, ACT01_09100.
- Deoxyinosine <=> Hypoxanthine. Deoxyinosine + Orthophosphate <=> Hypoxanthine + 2-Deoxy-D-ribose 1-phosphate (R02748, EC 2.4.2.1). Catalysed by purine-nucleoside phosphorylase: ACT01_01905.
- dAMP <=> dADP. ATP + dAMP <=> ADP + dADP (R01547, EC 2.7.4.3). Catalysed by adenylate kinase: ACT01_11700.
- dAMP => Deoxyadenosine. dAMP + H2O <=> Deoxyadenosine + Orthophosphate (R02088, EC 3.1.3.5, 3.1.3.89). Catalysed by 5'/3'-nucleotidase: ACT01_04350; 5'-deoxynucleotidase: ACT01_06730; 5'-nucleotidase / UDP-sugar diphosphatase: ACT01_04560, ACT01_09100.
- Deoxyadenosine <=> Adenine. Deoxyadenosine + Orthophosphate <=> Adenine + 2-Deoxy-D-ribose 1-phosphate (R02557, EC 2.4.2.1). Catalysed by purine-nucleoside phosphorylase: ACT01_01905.
